Biosynthesis of secondary metabolites - Neobacillus thermocopriae (part 3 of 3)
KEGG pathway ntm01110
Organism: Neobacillus thermocopriae (Prokaryotes > Bacteria > Bacilli > Neobacillus)
The steps and any description are KEGG's general ones. This genome's genes are matched to them by orthology.

Further reactions:
- Phosphatidyl-N-methylethanolamine <=> Phosphatidyl-N-dimethylethanolamine. S-Adenosyl-L-methionine + Phosphatidyl-N-methylethanolamine <=> S-Adenosyl-L-homocysteine + Phosphatidyl-N-dimethylethanolamine (R03424, EC 2.1.1.71). Catalysed by phosphatidylethanolamine/phosphatidyl-N-methylethanolamine N-methyltransferase: BTDUT50_09990.
- Phosphatidyl-N-dimethylethanolamine <=> Phosphatidylcholine. S-Adenosyl-L-methionine + Phosphatidyl-N-dimethylethanolamine <=> S-Adenosyl-L-homocysteine + Phosphatidylcholine (R01320, EC 2.1.1.71). Catalysed by phosphatidylethanolamine/phosphatidyl-N-methylethanolamine N-methyltransferase: BTDUT50_09990.
- ADP <=> ATP. ATP + NDP <=> ADP + Nucleoside triphosphate (R00331, EC 2.7.4.6). Catalysed by nucleoside-diphosphate kinase: BTDUT50_10435.
- L-Ornithine <=> L-Glutamate 5-semialdehyde. L-Ornithine + 2-Oxoglutarate <=> L-Glutamate 5-semialdehyde + L-Glutamate (R00667, EC 2.6.1.13). Catalysed by ornithine--oxo-acid transaminase: BTDUT50_04710.
- L-Glutamate 5-semialdehyde <=> L-Glutamyl 5-phosphate. L-Glutamate 5-semialdehyde + Orthophosphate + NADP+ <=> L-Glutamyl 5-phosphate + NADPH + H+ (R03313, EC 1.2.1.41). Catalysed by glutamate-5-semialdehyde dehydrogenase: BTDUT50_09710.
- N-Acetyl-L-glutamate 5-semialdehyde <=> N-Acetyl-L-glutamate 5-phosphate. N-Acetyl-L-glutamate 5-semialdehyde + Orthophosphate + NADP+ <=> N-Acetyl-L-glutamate 5-phosphate + NADPH + H+ (R03443, EC 1.2.1.38). Catalysed by N-acetyl-gamma-glutamyl-phosphate reductase: BTDUT50_04885.
- S-Adenosylmethioninamine + Putrescine <=> Spermidine. S-Adenosylmethioninamine + Putrescine <=> 5'-Methylthioadenosine + Spermidine (R01920, EC 2.5.1.16). Catalysed by spermidine synthase: BTDUT50_02260, BTDUT50_08855.
- sn-Glycerol 3-phosphate <=> Glycerone phosphate. sn-Glycerol 3-phosphate + NAD+ <=> Glycerone phosphate + NADH + H+ (R00842, EC 1.1.1.94). Catalysed by glycerol-3-phosphate dehydrogenase (NAD(P)+): BTDUT50_10485.
- sn-Glycerol 3-phosphate <=> Glycerone phosphate. sn-Glycerol 3-phosphate + NADP+ <=> Glycerone phosphate + NADPH + H+ (R00844, EC 1.1.1.94). Catalysed by glycerol-3-phosphate dehydrogenase (NAD(P)+): BTDUT50_10485.
- sn-Glycerol 3-phosphate <=> Glycerone phosphate. sn-Glycerol 3-phosphate + FAD <=> Glycerone phosphate + FADH2 (R00848, EC 1.1.5.3). Catalysed by glycerol-3-phosphate dehydrogenase: BTDUT50_10190.
- sn-Glycerol 3-phosphate <=> 1-Acyl-sn-glycerol 3-phosphate. Acyl phosphate + sn-Glycerol 3-phosphate <=> 1-Acyl-sn-glycerol 3-phosphate + Orthophosphate (R12241, EC 2.3.1.275). Catalysed by acyl phosphate:glycerol-3-phosphate acyltransferase: BTDUT50_08810.
- D-Ribulose 5-phosphate <=> D-Xylulose 5-phosphate (R01529, EC 5.1.3.1). Catalysed by ribulose-phosphate 3-epimerase: BTDUT50_07130.
- 2-Polyprenyl-6-methoxy-1,4-benzoquinone <=> 2-Polyprenyl-3-methyl-6-methoxy-1,4-benzoquinone. 2-Polyprenyl-6-methoxy-1,4-benzoquinone + S-Adenosyl-L-methionine <=> 2-Polyprenyl-3-methyl-6-methoxy-1,4-benzoquinone + S-Adenosyl-L-homocysteine (R08774). Catalysed by demethylmenaquinone methyltransferase / 2-methoxy-6-polyprenyl-1,4-benzoquinol methylase: BTDUT50_10445.
- D-Fructose 6-phosphate <=> D-Fructose 1,6-bisphosphate. ATP + D-Fructose 6-phosphate <=> ADP + D-Fructose 1,6-bisphosphate (R00756, EC 2.7.1.11). Catalysed by 6-phosphofructokinase 1: pfkA (BTDUT50_13160).
- D-Fructose 1,6-bisphosphate <=> Glycerone phosphate + D-Glyceraldehyde 3-phosphate (R01068, EC 4.1.2.13). Catalysed by fructose-bisphosphate aldolase, class II: fba (BTDUT50_02340).
- D-Glyceraldehyde 3-phosphate <=> Glycerone phosphate (R01015, EC 5.3.1.1). Catalysed by triosephosphate isomerase (TIM): BTDUT50_03580.
- D-Glyceraldehyde 3-phosphate <=> 3-Phospho-D-glyceroyl phosphate. D-Glyceraldehyde 3-phosphate + Orthophosphate + NAD+ <=> 3-Phospho-D-glyceroyl phosphate + NADH + H+ (R01061, EC 1.2.1.12, 1.2.1.59). Catalysed by glyceraldehyde 3-phosphate dehydrogenase (phosphorylating): gap (BTDUT50_03570); glyceraldehyde-3-phosphate dehydrogenase (NAD(P)+) (phosphorylating): BTDUT50_13085.
- D-Glyceraldehyde 3-phosphate <=> 3-Phospho-D-glyceroyl phosphate. D-Glyceraldehyde 3-phosphate + Orthophosphate + NADP+ <=> 3-Phospho-D-glyceroyl phosphate + NADPH + H+ (R01063, EC 1.2.1.59). Catalysed by glyceraldehyde-3-phosphate dehydrogenase (NAD(P)+) (phosphorylating): BTDUT50_13085.
- D-Glyceraldehyde 3-phosphate + D-Fructose 6-phosphate <=> D-Erythrose 4-phosphate + D-Xylulose 5-phosphate. D-Fructose 6-phosphate + D-Glyceraldehyde 3-phosphate <=> D-Erythrose 4-phosphate + D-Xylulose 5-phosphate (R01067, EC 2.2.1.1). Catalysed by transketolase: tkt (BTDUT50_08510).
- D-Glyceraldehyde 3-phosphate + Sedoheptulose 7-phosphate <=> D-Xylulose 5-phosphate + D-Ribose 5-phosphate. Sedoheptulose 7-phosphate + D-Glyceraldehyde 3-phosphate <=> D-Ribose 5-phosphate + D-Xylulose 5-phosphate (R01641, EC 2.2.1.1). Catalysed by transketolase: tkt.
- D-Ribose 5-phosphate <=> 5-Phospho-alpha-D-ribose 1-diphosphate. ATP + D-Ribose 5-phosphate <=> AMP + 5-Phospho-alpha-D-ribose 1-diphosphate (R01049, EC 2.7.6.1). Catalysed by ribose-phosphate pyrophosphokinase: BTDUT50_01470.
- D-Ribose 5-phosphate <=> D-Ribulose 5-phosphate (R01056, EC 5.3.1.6). Catalysed by ribose 5-phosphate isomerase B: rpiB (BTDUT50_02440).
- D-Glyceraldehyde 3-phosphate + Sedoheptulose 7-phosphate <=> D-Erythrose 4-phosphate + D-Fructose 6-phosphate. Sedoheptulose 7-phosphate + D-Glyceraldehyde 3-phosphate <=> D-Erythrose 4-phosphate + D-Fructose 6-phosphate (R08575, EC 2.2.1.2). Catalysed by transaldolase: fsa (BTDUT50_02345).
- D-Fructose 6-phosphate <=> D-Fructose 1,6-bisphosphate. D-Fructose 1,6-bisphosphate + H2O <=> D-Fructose 6-phosphate + Orthophosphate (R00762, EC 3.1.3.11). Catalysed by fructose-1,6-bisphosphatase II: glpX (BTDUT50_02355).
- 2-Oxoadipate <=> Glutaryl-CoA. 2-Oxoadipate + CoA + NAD+ <=> Glutaryl-CoA + CO2 + NADH + H+ (R01933, EC 1.2.1.-). Catalysed by dihydrolipoyl dehydrogenase: lpdA.
- Indole <=> L-Tryptophan. L-Serine + Indole <=> L-Tryptophan + H2O (R00674, EC 4.2.1.20). Catalysed by tryptophan synthase alpha chain: BTDUT50_10385; tryptophan synthase beta chain: trpB.
- S-Adenosyl-L-methionine <=> S-Adenosylmethioninamine. S-Adenosyl-L-methionine + H+ <=> S-Adenosylmethioninamine + CO2 (R00178, EC 4.1.1.50). Catalysed by S-adenosylmethionine decarboxylase: BTDUT50_13080.
- 2,3,4,5-Tetrahydrodipicolinate <=> N-Acetyl-L-2-amino-6-oxopimelate. 2,3,4,5-Tetrahydrodipicolinate + Acetyl-CoA + H2O <=> N-Acetyl-L-2-amino-6-oxopimelate + CoA (R04364, EC 2.3.1.89). Catalysed by tetrahydrodipicolinate N-acetyltransferase: dapD (BTDUT50_06515).
- L-Arginine <=> Urea + L-Ornithine. L-Arginine + H2O <=> L-Ornithine + Urea (R00551, EC 3.5.3.1). Catalysed by arginase: rocF (BTDUT50_00815).
- L-Arginine <=> Agmatine. L-Arginine <=> Agmatine + CO2 (R00566, EC 4.1.1.19). Catalysed by arginine decarboxylase: BTDUT50_06600.
- Agmatine <=> Putrescine. Agmatine + H2O <=> Putrescine + Urea (R01157, EC 3.5.3.11). Catalysed by agmatinase: speB (BTDUT50_02265).
- Propanoyl-CoA <=> (S)-Methylmalonyl-CoA. ATP + Propanoyl-CoA + HCO3- <=> ADP + Orthophosphate + (S)-Methylmalonyl-CoA (R01859, EC 6.4.1.3). Catalysed by propionyl-CoA carboxylase beta subunit: BTDUT50_11150.
- Prephenate <=> 3-(4-Hydroxyphenyl)pyruvate. Prephenate + NAD+ <=> 3-(4-Hydroxyphenyl)pyruvate + CO2 + NADH + H+ (R01728, EC 1.3.1.12). Catalysed by prephenate dehydrogenase: BTDUT50_10375.
- Isocitrate <=> Oxalosuccinate. Isocitrate + NADP+ <=> Oxalosuccinate + NADPH + H+ (R01899, EC 1.1.1.42). Catalysed by isocitrate dehydrogenase: BTDUT50_13130.
- Oxalosuccinate <=> 2-Oxoglutarate. Oxalosuccinate <=> 2-Oxoglutarate + CO2 (R00268, EC 1.1.1.42). Catalysed by isocitrate dehydrogenase: BTDUT50_13130.
- (S)-Malate <=> Oxaloacetate. (S)-Malate + Quinone <=> Oxaloacetate + Hydroquinone (R00361, EC 1.1.5.4). Catalysed by malate dehydrogenase (quinone): BTDUT50_07745.
- (S)-Malate <=> Fumarate. (S)-Malate <=> Fumarate + H2O (R01082, EC 4.2.1.2). Catalysed by fumarate hydratase, class I: BTDUT50_14920.
- D-Glucose 1-phosphate <=> alpha-D-Glucose 6-phosphate (R00959, EC 5.4.2.2). Catalysed by phosphoglucomutase: BTDUT50_04240.
- alpha-D-Glucose 6-phosphate <=> beta-D-Glucose 6-phosphate (R02739, EC 5.3.1.9). Catalysed by glucose-6-phosphate isomerase: BTDUT50_03975.
- beta-D-Glucose 6-phosphate <=> D-Glucono-1,5-lactone 6-phosphate. beta-D-Glucose 6-phosphate + NADP+ <=> D-Glucono-1,5-lactone 6-phosphate + NADPH + H+ (R02736, EC 1.1.1.363, 1.1.1.49). Catalysed by glucose-6-phosphate 1-dehydrogenase: BTDUT50_11125, BTDUT50_14135.
- 6-Phospho-D-gluconate <=> D-Ribulose 5-phosphate. 6-Phospho-D-gluconate + NADP+ <=> D-Ribulose 5-phosphate + CO2 + NADPH + H+ (R01528, EC 1.1.1.44). Catalysed by 6-phosphogluconate dehydrogenase: BTDUT50_11135, gnd (BTDUT50_14130).
- 6-Phospho-D-gluconate <=> D-Ribulose 5-phosphate. 6-Phospho-D-gluconate + NAD+ <=> D-Ribulose 5-phosphate + CO2 + NADH + H+ (R10221, EC 1.1.1.343). Catalysed by 6-phosphogluconate dehydrogenase: BTDUT50_11135, gnd.
- beta-D-Glucose 6-phosphate <=> D-Glucono-1,5-lactone 6-phosphate. beta-D-Glucose 6-phosphate + NAD+ <=> D-Glucono-1,5-lactone 6-phosphate + NADH + H+ (R10907, EC 1.1.1.363). Catalysed by glucose-6-phosphate 1-dehydrogenase: BTDUT50_11125, BTDUT50_14135.
- alpha-D-Glucose 6-phosphate <=> beta-D-Fructose 6-phosphate (R02740, EC 5.3.1.9). Catalysed by glucose-6-phosphate isomerase: BTDUT50_03975.
- alpha-D-Glucose 6-phosphate <=> D-Fructose 6-phosphate (R13199, EC 5.3.1.9). Catalysed by glucose-6-phosphate isomerase: BTDUT50_03975.
- D-Glucose 1-phosphate <=> D-Glucose 6-phosphate (R08639, EC 5.4.2.2). Catalysed by phosphoglucomutase: BTDUT50_04240.
- D-Glucose 6-phosphate <=> D-Glucose. ATP + D-Glucose <=> ADP + D-Glucose 6-phosphate (R00299, EC 2.7.1.2). Catalysed by glucokinase: BTDUT50_11590.
- D-Gluconic acid <=> 6-Phospho-D-gluconate. ATP + D-Gluconic acid <=> ADP + 6-Phospho-D-gluconate (R01737, EC 2.7.1.12). Catalysed by gluconokinase: BTDUT50_05900.
- D-Glucose 6-phosphate <=> D-Fructose 6-phosphate (R00771, EC 5.3.1.9). Catalysed by glucose-6-phosphate isomerase: BTDUT50_03975.
- 1D-myo-Inositol 3-phosphate <=> myo-Inositol. 1D-myo-Inositol 3-phosphate + H2O <=> myo-Inositol + Orthophosphate (R01187, EC 3.1.3.25). Catalysed by myo-inositol-1(or 4)-monophosphatase: BTDUT50_06625.
- Starch <=> D-Glucose 1-phosphate. Starch + Orthophosphate <=> Amylose + D-Glucose 1-phosphate (R02111, EC 2.4.1.1). Catalysed by glycogen phosphorylase: BTDUT50_13780; pullulanase: pulA (BTDUT50_13500).
- Starch <=> Maltose + Dextrin. Starch <=> Dextrin + Maltose (R02112, EC 3.2.1.133). Catalysed by cyclomaltodextrinase / maltogenic alpha-amylase / neopullulanase: BTDUT50_04745.
- Maltodextrin <=> Maltose. Maltodextrin + H2O <=> Maltose (R11262, EC 3.2.1.133). Catalysed by cyclomaltodextrinase / maltogenic alpha-amylase / neopullulanase: BTDUT50_04745.
- L-Homoserine <=> O-Succinyl-L-homoserine. Succinyl-CoA + L-Homoserine <=> CoA + O-Succinyl-L-homoserine (R01777, EC 2.3.1.46). Catalysed by homoserine O-succinyltransferase/O-acetyltransferase: BTDUT50_08720.
- O-Succinyl-L-homoserine <=> Succinate + L-Cystathionine. O-Succinyl-L-homoserine + L-Cysteine <=> L-Cystathionine + Succinate (R03260, EC 2.5.1.48). Catalysed by cystathionine gamma-synthase: BTDUT50_05275.
- Succinate <=> Succinyl-CoA. ATP + Succinate + CoA <=> ADP + Orthophosphate + Succinyl-CoA (R00405, EC 6.2.1.5). Catalysed by succinyl-CoA synthetase alpha subunit: BTDUT50_07290; succinyl-CoA synthetase beta subunit: BTDUT50_07285.
- Succinate <=> Fumarate. Quinone + Succinate <=> Hydroquinone + Fumarate (R02164, EC 1.3.5.1). Catalysed by succinate dehydrogenase flavoprotein subunit: BTDUT50_12785; succinate dehydrogenase iron-sulfur subunit: BTDUT50_12780; succinate dehydrogenase cytochrome b subunit: BTDUT50_12790.
- L-Threonine <=> 2-Oxobutanoate. L-Threonine <=> 2-Oxobutanoate + Ammonia (R00996, EC 4.3.1.19). Catalysed by threonine dehydratase: BTDUT50_08775, BTDUT50_09135.
- Fe-coproporphyrin III <=> Coproporphyrin III. Fe-coproporphyrin III + 2 H+ <=> Coproporphyrin III + Fe2+ (R11329, EC 4.99.1.9). Catalysed by protoporphyrin/coproporphyrin ferrochelatase: hemH.
- Aminofructose 6-phosphate <=> Iminoerythrose 4-phosphate. Aminofructose 6-phosphate + D-Ribose 5-phosphate <=> Iminoerythrose 4-phosphate + Sedoheptulose 7-phosphate (R06590, EC 2.2.1.1). Catalysed by transketolase: tkt.
- AMP <=> ADP. ATP + AMP <=> 2 ADP (R00127, EC 2.7.4.3). Catalysed by adenylate kinase: BTDUT50_00980.
- IMP <=> 1-(5'-Phosphoribosyl)-5-formamido-4-imidazolecarboxamide. IMP + H2O <=> 1-(5'-Phosphoribosyl)-5-formamido-4-imidazolecarboxamide (R01127, EC 3.5.4.10). Catalysed by phosphoribosylaminoimidazolecarboxamide formyltransferase / IMP cyclohydrolase: purH (BTDUT50_00350).
- IMP <=> Xanthosine 5'-phosphate. IMP + NAD+ + H2O <=> Xanthosine 5'-phosphate + NADH + H+ (R01130, EC 1.1.1.205). Catalysed by IMP dehydrogenase: BTDUT50_01680.
- Xanthosine 5'-phosphate <=> Xanthine. Xanthosine 5'-phosphate + Diphosphate <=> Xanthine + 5-Phospho-alpha-D-ribose 1-diphosphate (R02142, EC 2.4.2.8). Catalysed by hypoxanthine phosphoribosyltransferase: hpt (BTDUT50_01375).
- Xanthosine 5'-phosphate <=> Xanthosine. Xanthosine 5'-phosphate + H2O <=> Xanthosine + Orthophosphate (R02719, EC 3.1.3.5). Catalysed by 5'-nucleotidase: BTDUT50_03750; 5'-nucleotidase / UDP-sugar diphosphatase: BTDUT50_03090.
- Xanthosine <=> Xanthine. Xanthosine + Orthophosphate <=> Xanthine + alpha-D-Ribose 1-phosphate (R02297, EC 2.4.2.1). Catalysed by purine-nucleoside phosphorylase: BTDUT50_10875; purine-nucleoside phosphorylase: deoD (BTDUT50_09200).
- L-Asparagine <=> L-Aspartate. L-Asparagine + H2O <=> L-Aspartate + Ammonia (R00485, EC 3.5.1.1). Catalysed by L-asparaginase: BTDUT50_05830.
- Sulfate <=> Adenylyl sulfate. ATP + Sulfate <=> Diphosphate + Adenylyl sulfate (R00529, EC 2.7.7.4). Catalysed by sulfate adenylyltransferase: sat (BTDUT50_14990).
- L-Asparagine <=> L-Aspartate. ATP + L-Aspartate + L-Glutamine + H2O <=> AMP + Diphosphate + L-Asparagine + L-Glutamate (R00578, EC 6.3.5.4). Catalysed by asparagine synthase (glutamine-hydrolysing): asnB (BTDUT50_04730), asnB (BTDUT50_09840).
- (S)-Lactate <=> Pyruvate. (S)-Lactate + NAD+ <=> Pyruvate + NADH + H+ (R00703, EC 1.1.1.27). Catalysed by L-lactate dehydrogenase: BTDUT50_11620.
- Ethanol <=> Acetaldehyde. Ethanol + NAD+ <=> Acetaldehyde + NADH + H+ (R00754, EC 1.1.1.1). Catalysed by acetaldehyde dehydrogenase / alcohol dehydrogenase: BTDUT50_02005; alcohol dehydrogenase, propanol-preferring: BTDUT50_02400, BTDUT50_14105.
- 5-Phosphoribosylamine <=> 5-Phospho-alpha-D-ribose 1-diphosphate. 5-Phosphoribosylamine + Diphosphate + L-Glutamate <=> L-Glutamine + 5-Phospho-alpha-D-ribose 1-diphosphate + H2O (R01072, EC 2.4.2.14). Catalysed by amidophosphoribosyltransferase: BTDUT50_00365.
- L-Leucine <=> 4-Methyl-2-oxopentanoate. L-Leucine + H2O + NAD+ <=> 4-Methyl-2-oxopentanoate + Ammonia + NADH + H+ (R01088, EC 1.4.1.9). Catalysed by leucine dehydrogenase: BTDUT50_11210.
- L-Leucine <=> 4-Methyl-2-oxopentanoate. L-Leucine + 2-Oxoglutarate <=> 4-Methyl-2-oxopentanoate + L-Glutamate (R01090, EC 2.6.1.42). Catalysed by branched-chain amino acid aminotransferase: BTDUT50_12735.
- Butanoyl-CoA <=> Crotonoyl-CoA. Butanoyl-CoA + FAD <=> FADH2 + Crotonoyl-CoA (R01175, EC 1.3.8.1, 1.3.8.7). Catalysed by butyryl-CoA dehydrogenase: BTDUT50_02305; acyl-CoA dehydrogenase: BTDUT50_08440.
- beta-D-Glucose <=> beta-D-Glucose 6-phosphate. ATP + beta-D-Glucose <=> ADP + beta-D-Glucose 6-phosphate (R01600, EC 2.7.1.2). Catalysed by glucokinase: BTDUT50_11590.
- Apo-[acyl-carrier protein] <=> Acyl-carrier protein. CoA + Apo-[acyl-carrier protein] <=> Adenosine 3',5'-bisphosphate + Acyl-carrier protein (R01625, EC 2.7.8.7). Catalysed by holo-[acyl-carrier protein] synthase: BTDUT50_00615.
- alpha-D-Glucose <=> alpha-D-Glucose 6-phosphate. ATP + alpha-D-Glucose <=> ADP + alpha-D-Glucose 6-phosphate (R01786, EC 2.7.1.2). Catalysed by glucokinase: BTDUT50_11590.
- N-Acetylornithine <=> N-Acetyl-L-glutamate 5-semialdehyde. N-Acetylornithine + 2-Oxoglutarate <=> N-Acetyl-L-glutamate 5-semialdehyde + L-Glutamate (R02283, EC 2.6.1.11). Catalysed by acetylornithine/N-succinyldiaminopimelate aminotransferase: BTDUT50_04900.
- N6-Acetyl-LL-2,6-diaminoheptanedioate <=> LL-2,6-Diaminoheptanedioate. N6-Acetyl-LL-2,6-diaminoheptanedioate + H2O <=> Acetate + LL-2,6-Diaminoheptanedioate (R02733, EC 3.5.1.47). Catalysed by N-acetyldiaminopimelate deacetylase: BTDUT50_06520.
- (S)-3-Hydroxybutanoyl-CoA <=> Crotonoyl-CoA. (S)-3-Hydroxybutanoyl-CoA <=> Crotonoyl-CoA + H2O (R03026, EC 4.2.1.150). Catalysed by short-chain-enoyl-CoA hydratase: BTDUT50_00665.
- (S)-2-Methylbutanoyl-CoA <=> 2-Methylbut-2-enoyl-CoA. (S)-2-Methylbutanoyl-CoA + Acceptor <=> 2-Methylbut-2-enoyl-CoA + Reduced acceptor (R03172, EC 1.3.8.1, 1.3.8.7). Catalysed by butyryl-CoA dehydrogenase: BTDUT50_02305; acyl-CoA dehydrogenase: BTDUT50_08440.
- Links (S)-2-Methylbutanoyl-CoA and CoA. (S)-2-Methylbutanoyl-CoA + Enzyme N6-(dihydrolipoyl)lysine <=> CoA + [Dihydrolipoyllysine-residue (2-methylpropanoyl)transferase] S-(2-methylbutanoyl)dihydrolipoyllysine (R03174, EC 2.3.1.168). Catalysed by 2-oxoisovalerate dehydrogenase E2 component (dihydrolipoyl transacylase): BTDUT50_11185.
- 5-Phosphoribosylamine <=> 5'-Phosphoribosylglycinamide. ATP + 5-Phosphoribosylamine + Glycine <=> ADP + Orthophosphate + 5'-Phosphoribosylglycinamide (R04144, EC 6.3.4.13). Catalysed by phosphoribosylamine---glycine ligase: BTDUT50_00345.
- 5'-Phosphoribosylglycinamide <=> 5'-Phosphoribosyl-N-formylglycinamide. 10-Formyltetrahydrofolate + 5'-Phosphoribosylglycinamide <=> Tetrahydrofolate + 5'-Phosphoribosyl-N-formylglycinamide (R04325, EC 2.1.2.2). Catalysed by phosphoribosylglycinamide formyltransferase 1: BTDUT50_00355.
- 5'-Phosphoribosyl-N-formylglycinamide <=> 2-(Formamido)-N1-(5'-phosphoribosyl)acetamidine. ATP + 5'-Phosphoribosyl-N-formylglycinamide + L-Glutamine + H2O <=> ADP + Orthophosphate + 2-(Formamido)-N1-(5'-phosphoribosyl)acetamidine + L-Glutamate (R04463, EC 6.3.5.3). Catalysed by phosphoribosylformylglycinamidine synthase subunit PurS: BTDUT50_00380; phosphoribosylformylglycinamidine synthase subunit PurQ / glutaminase: BTDUT50_00375; phosphoribosylformylglycinamidine synthase subunit PurL: BTDUT50_00370.
- 2-(Formamido)-N1-(5'-phosphoribosyl)acetamidine <=> Aminoimidazole ribotide. ATP + 2-(Formamido)-N1-(5'-phosphoribosyl)acetamidine <=> ADP + Orthophosphate + Aminoimidazole ribotide (R04208, EC 6.3.3.1). Catalysed by phosphoribosylformylglycinamidine cyclo-ligase: BTDUT50_00360.
- Aminoimidazole ribotide <=> 5-Carboxyamino-1-(5-phospho-D-ribosyl)imidazole. ATP + Aminoimidazole ribotide + HCO3- <=> ADP + Orthophosphate + 5-Carboxyamino-1-(5-phospho-D-ribosyl)imidazole (R07404, EC 6.3.4.18). Catalysed by 5-(carboxyamino)imidazole ribonucleotide synthase: BTDUT50_00395.
- 5-Carboxyamino-1-(5-phospho-D-ribosyl)imidazole <=> 1-(5-Phospho-D-ribosyl)-5-amino-4-imidazolecarboxylate (R07405, EC 5.4.99.18). Catalysed by 5-(carboxyamino)imidazole ribonucleotide mutase: purE (BTDUT50_00400).
- 1-(5-Phospho-D-ribosyl)-5-amino-4-imidazolecarboxylate <=> 1-(5'-Phosphoribosyl)-5-amino-4-(N-succinocarboxamide)-imidazole. ATP + 1-(5-Phospho-D-ribosyl)-5-amino-4-imidazolecarboxylate + L-Aspartate <=> ADP + Orthophosphate + 1-(5'-Phosphoribosyl)-5-amino-4-(N-succinocarboxamide)-imidazole (R04591, EC 6.3.2.6). Catalysed by phosphoribosylaminoimidazole-succinocarboxamide synthase: BTDUT50_00385.
- 1-(5'-Phosphoribosyl)-5-amino-4-(N-succinocarboxamide)-imidazole <=> 1-(5'-Phosphoribosyl)-5-amino-4-imidazolecarboxamide. 1-(5'-Phosphoribosyl)-5-amino-4-(N-succinocarboxamide)-imidazole <=> Fumarate + 1-(5'-Phosphoribosyl)-5-amino-4-imidazolecarboxamide (R04559, EC 4.3.2.2). Catalysed by adenylosuccinate lyase: BTDUT50_00390.
- 1-(5'-Phosphoribosyl)-5-amino-4-imidazolecarboxamide <=> 1-(5'-Phosphoribosyl)-5-formamido-4-imidazolecarboxamide. 10-Formyltetrahydrofolate + 1-(5'-Phosphoribosyl)-5-amino-4-imidazolecarboxamide <=> Tetrahydrofolate + 1-(5'-Phosphoribosyl)-5-formamido-4-imidazolecarboxamide (R04560, EC 2.1.2.3). Catalysed by phosphoribosylaminoimidazolecarboxamide formyltransferase / IMP cyclohydrolase: purH.
- N6-Acetyl-LL-2,6-diaminoheptanedioate <=> N-Acetyl-L-2-amino-6-oxopimelate. N6-Acetyl-LL-2,6-diaminoheptanedioate + 2-Oxoglutarate <=> N-Acetyl-L-2-amino-6-oxopimelate + L-Glutamate (R04467, EC 2.6.1.-). Catalysed by aminotransferase: BTDUT50_06370.
- 2-Octaprenyl-6-methoxy-1,4-benzoquinone <=> 2-Octaprenyl-3-methyl-6-methoxy-1,4-benzoquinone. 2-Octaprenyl-6-methoxy-1,4-benzoquinone + S-Adenosyl-L-methionine <=> 2-Octaprenyl-3-methyl-6-methoxy-1,4-benzoquinone + S-Adenosyl-L-homocysteine (R04990). Catalysed by demethylmenaquinone methyltransferase / 2-methoxy-6-polyprenyl-1,4-benzoquinol methylase: BTDUT50_10445.
- UDP-glucose <=> D-Glucose 1-phosphate. UTP + D-Glucose 1-phosphate <=> Diphosphate + UDP-glucose (R00289, EC 2.7.7.9). Catalysed by UTP--glucose-1-phosphate uridylyltransferase: galU (BTDUT50_02635).
- D-Fructose <=> D-Fructose 6-phosphate. ATP + D-Fructose <=> ADP + D-Fructose 6-phosphate (R00760, EC 2.7.1.4). Catalysed by fructokinase: BTDUT50_02080.
- Sucrose <=> D-Fructose. Sucrose + H2O <=> D-Fructose + D-Glucose (R00801, EC 3.2.1.20, 3.2.1.26). Catalysed by alpha-glucosidase: BTDUT50_04285, BTDUT50_04770; beta-fructofuranosidase: BTDUT50_02085, BTDUT50_09905.
- (S)-3-Methyl-2-oxopentanoic acid + Enzyme N6-(lipoyl)lysine <=> [Dihydrolipoyllysine-residue (2-methylpropanoyl)transferase] S-(2-methylbutanoyl)dihydrolipoyllysine + CO2 (R04225, EC 1.2.4.4). Catalysed by 2-oxoisovalerate dehydrogenase E1 component subunit alpha: BTDUT50_11195; 2-oxoisovalerate dehydrogenase E1 component subunit beta: BTDUT50_11190.
- Enzyme N6-(dihydrolipoyl)lysine + NAD+ <=> Enzyme N6-(lipoyl)lysine + NADH + H+ (R07618, EC 1.8.1.4). Catalysed by dihydrolipoyl dehydrogenase: lpdA.

Other genes on the map:
- BTDUT50_00060: nitric oxide synthase [K00491; EC 1.14.14.47]
- BTDUT50_07185: phosphate acyltransferase PlsX [K03621; EC 2.3.1.274]

Modules complete in this genome:
- Valine/isoleucine biosynthesis, pyruvate => valine / 2-oxobutanoate => isoleucine (M00019)
- Cysteine biosynthesis, serine => cysteine (M00021)
- Shikimate pathway, phosphoenolpyruvate + erythrose-4P => chorismate (M00022)
- Riboflavin biosynthesis, plants and bacteria, GTP => riboflavin/FMN/FAD (M00125)
- Histidine biosynthesis, PRPP => histidine (M00026)
- Glyoxylate cycle (M00012)
- Pantothenate biosynthesis, valine/L-aspartate => pantothenate (M00119)
- Threonine biosynthesis, aspartate => homoserine => threonine (M00018)
- Leucine biosynthesis, 2-oxoisovalerate => 2-oxoisocaproate (M00432)
- Siroheme biosynthesis, glutamyl-tRNA => siroheme (M00846)
- dTDP-L-Rha biosynthesis, Glc-1P => dTDP-L-Rha (M00793)

Related pathways:
- Glycolysis / Gluconeogenesis; Citrate cycle (TCA cycle); Pentose phosphate pathway; Ascorbate and aldarate metabolism; Ubiquinone and other terpenoid-quinone biosynthesis; Arginine biosynthesis; Purine metabolism; Alanine, aspartate and glutamate metabolism; Glycine, serine and threonine metabolism; Monobactam biosynthesis; Cysteine and methionine metabolism; Valine, leucine and isoleucine degradation; Valine, leucine and isoleucine biosynthesis; Lysine biosynthesis; Carbapenem biosynthesis; Histidine metabolism; Tryptophan metabolism; Phenylalanine, tyrosine and tryptophan biosynthesis; Novobiocin biosynthesis; Cyanoamino acid metabolism; Starch and sucrose metabolism; Streptomycin biosynthesis; Polyketide sugar unit biosynthesis; Acarbose and validamycin biosynthesis; Glycerophospholipid metabolism; alpha-Linolenic acid metabolism; Glyoxylate and dicarboxylate metabolism; Butanoate metabolism; Riboflavin metabolism; Pantothenate and CoA biosynthesis; Porphyrin metabolism; Terpenoid backbone biosynthesis; Biosynthesis of various plant secondary metabolites
